Ubiquinone and other terpenoid-quinone biosynthesis in Barnesiella intestinihominis YIT 11860
Subsystem of AGORA 1.03 Barnesiella intestinihominis YIT 11860, a genome-scale metabolic model of Barnesiella intestinihominis YIT 11860. It holds 17 reactions and 5 genes.

1. S-adenosylmethione:2-demthylmenaquinone methyltransferase (menaquinone 8)
   2-Demethylmenaquinone 8 + S-Adenosyl-L-methionine <=> S-Adenosyl-L-homocysteine + H+ + Menaquinone 8  (cytosol)

2. Hydroxybenzoate octaprenyltransferase, EC 2.5.1.39
   4-hydroxybenzoate + all-trans-Octaprenyl diphosphate => 3-Octaprenyl-4-hydroxybenzoate + Diphosphate  (cytosol)

3. Octaprenyl-hydroxybenzoate decarboxylase, EC 4.1.1.98
   3-Octaprenyl-4-hydroxybenzoate + H+ => 2-Octaprenylphenol + CO2  (cytosol)

4. 2-Octaprenylphenol hydroxylase (anaerobic)
   2-Octaprenylphenol + 2 ATP + 3 H2O + NAD+ => 2-Octaprenyl-6-hydroxyphenol + 2 ADP + 3 H+ + NADH + 2 phosphate  (cytosol)

5. 2-octaprenyl-6-hydroxyphenol methylase, EC 2.1.1.222
   2-Octaprenyl-6-hydroxyphenol + S-Adenosyl-L-methionine => 2-Octaprenyl-6-methoxyphenol + S-Adenosyl-L-homocysteine + H+  (cytosol)

6. 2-octaprenyl-6-methoxyphenol hydroxylase (anaerobic)
   2-Octaprenyl-6-methoxyphenol + 2 ATP + 3 H2O + NAD+ => 2-Octaprenyl-6-methoxy-1,4-benzoquinol + 2 ADP + 3 H+ + NADH + 2 phosphate  (cytosol)

7. 2-Octaprenyl-6-methoxy-benzoquinol methylase, EC 2.1.1.201
   2-Octaprenyl-6-methoxy-1,4-benzoquinol + S-Adenosyl-L-methionine => 2-Octaprenyl-3-methyl-6-methoxy- 1,4-benzoquinol + S-Adenosyl-L-homocysteine + H+  (cytosol)

8. 2-Octaprenyl-3-methyl-6-methoxy-1,4-benzoquinol hydroxylase (anaerobic)
   2-Octaprenyl-3-methyl-6-methoxy- 1,4-benzoquinol + 2 ATP + 3 H2O + NAD+ => 2-Octaprenyl-3-methyl-5-hydroxy-6-methoxy-1,4-benzoquinol + 2 ADP + 3 H+ + NADH + 2 phosphate  (cytosol)

9. 3-Dimethylubiquinonol 3-methyltransferase, EC 2.1.1.64
   2-Octaprenyl-3-methyl-5-hydroxy-6-methoxy-1,4-benzoquinol + S-Adenosyl-L-methionine => S-Adenosyl-L-homocysteine + H+ + Ubiquinol-8  (cytosol)

10. isochorismate synthase, EC 5.4.4.2
   chorismate <=> Isochorismate  (cytosol)

11. 2-succinyl-5-enolpyruvyl-6-hydroxy-3-cyclohexene-1-carboxylic-acid synthase
   2-Oxoglutarate + H+ + Isochorismate => 2-Succinyl-5-enolpyruvyl-6-hydroxy-3-cyclohexene-1-carboxylate + CO2  (cytosol)
   Genes: g.27473.CDS.1414

12. 2-succinyl-6-hydroxy-2,4-cyclohexadiene-1-carboxylate synthase, EC 4.2.99.20
   2-Succinyl-5-enolpyruvyl-6-hydroxy-3-cyclohexene-1-carboxylate => 2-Succinyl-6-hydroxy-2,4-cyclohexadiene-1-carboxylate + pyruvate  (cytosol)

13. O-succinylbenzoate-CoA synthase, EC 4.2.1.113
   2-Succinyl-6-hydroxy-2,4-cyclohexadiene-1-carboxylate => H2O + o-Succinylbenzoate  (cytosol)
   Genes: g.27473.CDS.1576

14. o-succinylbenzoate-CoA ligase, EC 6.2.1.26
   ATP + CoA + o-Succinylbenzoate => AMP + Diphosphate + O-Succinylbenzoyl-CoA  (cytosol)
   Genes: g.27473.CDS.1222

15. naphthoate synthase, EC 4.1.3.36
   O-Succinylbenzoyl-CoA => CoA + 1,4-Dihydroxy-2-naphthoate  (cytosol)
   Genes: g.27473.CDS.1410

16. 1,4-dihydroxy-2-naphthoate octaprenyltransferase (EC 2.5.1.74)
   1,4-Dihydroxy-2-naphthoate + Phytyl diphosphate <=> CO2 + Demethylphylloquinone + H+ + Diphosphate  (cytosol)
   Genes: g.27473.CDS.1254

17. 1,4-dihydroxy-2-naphthoate octaprenyltransferase, EC 2.5.1.74
   1,4-Dihydroxy-2-naphthoate + H+ + all-trans-Octaprenyl diphosphate => 2-Demethylmenaquinol 8 + CO2 + Diphosphate  (cytosol)
   Genes: g.27473.CDS.1254

Genes: g.27473.CDS.1254, g.27473.CDS.1410, g.27473.CDS.1414, g.27473.CDS.1222, g.27473.CDS.1576